One subsystem of AGORA2 Pseudomonas aeruginosa PA45, a genome-scale metabolic model of Pseudomonas aeruginosa PA45, version 2.01: 11 reactions and 37 genes.
Reactions are grouped by the subsystem they have in other AGORA2 strains.

1. 2,2-iminodipropanoate:NAD+ oxidoreductase (L-alanine-forming)
   Alanopine + H2O + NAD+ ⇌ L-alanine + H+ + NADH + Pyruvate  (cytoplasm)
   Genes: WP_003084639.1

2. B-alanine-pyruvate aminotransferase, EC 2.6.1.18
   beta-alanine + Pyruvate ⇌ L-alanine + 3-oxopropanoate  (cytoplasm)
   Genes: H734_RS25505 or H734_RS22840 or H734_RS28025 or H734_RS27545 or H734_RS28425

3. N-(D-1-carboxyethyl)-beta-alanine:NAD+ oxidoreductase(beta-alanine-forming)
   beta-Alanopine + H2O + NAD+ ⇌ beta-alanine + H+ + NADH + Pyruvate  (cytoplasm)
   Genes: H734_RS28695 or WP_003084430.1

4. N-Acetyl-beta-alanine amidohydrolase
   H2O + N-Acetyl-beta-alanine ⇌ Acetate + beta-alanine  (cytoplasm)
   Genes: H734_RS15165 or WP_003113826.1

5. 3-Hydroxyisobutyryl-Coenzyme A Hydrolase, EC 3.1.2.4
   3-hydroxypropanoyl-CoA(4-) + H2O → 3-hydroxypropionate + CoA + H+  (cytoplasm)
   Genes: H734_RS18795

6. Aspartate 1-Decarboxylase, EC 4.1.1.11, 4.1.1.15
   L-aspartate + H+ → beta-alanine + CO2  (cytoplasm)
   Genes: 1295076.3.4496.peg

7. beta-Alanyl-CoA cmmonia-lyase
   beta-Alanyl-CoA ⇌ H+ + Ammonium + acryloyl-CoA(4-)  (cytoplasm)
   Genes: H734_RS25255 or WP_003114030.1

8. Beta-Aminopropion Aldehyde:NAD+ Oxidoreductase
   beta-Aminopropion aldehyde + H2O + NAD+ → beta-alanine + 2 H+ + NADH  (cytoplasm)
   Genes: WP_003162024.1 or WP_003159318.1 or WP_003117844.1 or WP_003114512.1 or H734_RS28015 or H734_RS28780 or WP_003449883.1 or WP_003088965.1 or WP_003453562.1 or H734_RS17405 or WP_003459245.1 or WP_003450560.1 or WP_003098285.1 or WP_003086325.1 or H734_RS25500 or WP_003457398.1 or WP_003101377.1 or WP_003101230.1

9. Spermidine: (Acceptor) Oxidoreductase
   H2O + O2 + Spermidine → trimethylenediaminium + 4-Aminobutanal + Hydrogen peroxide  (cytoplasm)
   Genes: WP_003159430.1

10. Aminobutyraldehyde Dehydrogenase, EC 1.2.1.-, 1.2.1.19, 1.2.1.3
   4-Aminobutanal + H2O + NAD+ → 4-Aminobutanoate + 2 H+ + NADH  (cytoplasm)
   Genes: WP_003098285.1 or H734_RS25500 or WP_003086325.1 or WP_003101377.1 or WP_003101230.1 or WP_003457398.1 or WP_003453562.1 or H734_RS17405 or WP_003459245.1 or WP_003450560.1 or WP_003088965.1 or WP_003162024.1 or WP_003159318.1 or WP_003114512.1 or WP_003117844.1 or H734_RS28015 or H734_RS28780 or WP_003449883.1 or H734_RS06590 or H734_RS12875 or WP_003111187.1 or H734_RS11900

11. 4-Aminobutyraldehyde:nad[c]+ oxidoreductase, EC 1.2.1.3
   4-Aminobutanal + H2O + NADP+ ⇌ 4-Aminobutanoate + 2 H+ + NADPH  (cytoplasm)
   Genes: WP_003450560.1 or WP_003459245.1 or H734_RS17405 or WP_003453562.1 or WP_003457398.1 or WP_003101230.1 or WP_003101377.1 or H734_RS25500 or WP_003086325.1 or WP_003098285.1 or WP_003449883.1 or H734_RS28780 or H734_RS28015 or WP_003117844.1 or WP_003114512.1 or WP_003159318.1 or WP_003162024.1 or WP_003088965.1

Subsystem: Beta-alanine metabolism